11172 (SBRG/Pseudomonas_putida_GEMs): Alternate Carbon and Nitrogen source, D Amino acids Metabolism
Organism: an organism or community that the file does not name
9 reactions and 4 genes.
The model file names no subsystems; reactions are grouped by the subsystem or pathway that their identifiers have in BiGG, VMH, KEGG or MetaCyc, so a group may be only a fragment of its pathway.

1. D Amino acid dehydrogenase tyr D (DAAD11), EC 1.4.99.1
   FAD + H2O + D Tyrosine => 3-(4-Hydroxyphenyl)pyruvate + FADH2 + Ammonium  (cytosol)
   Genes: PP_5270 or PP_2246

2. D Amino acid dehydrogenase val D (DAAD12), EC 1.4.99.1
   FAD + H2O + D Valine => 3-Methyl-2-oxobutanoate + FADH2 + Ammonium  (cytosol)
   Genes: PP_5270 or PP_2246

3. D Amino acid dehydrogenase arg D (DAAD2), EC 1.4.99.1
   D-Arginine + FAD + H2O => 2-Oxoarginine + FADH2 + Ammonium  (cytosol)
   Genes: PP_5270 or PP_2246

4. D Amino acid dehydrogenase leu D (DAAD3), EC 1.4.99.1
   FAD + H2O + D Leucine => 4-Methyl-2-oxopentanoate + FADH2 + Ammonium  (cytosol)
   Genes: PP_5270 or PP_2246

5. D Amino acid dehydrogenase D met (DAAD4), EC 1.4.99.1
   FAD + H2O + D-Methionine => 2-keto-4-methylthiobutyrate + FADH2 + Ammonium  (cytosol)
   Genes: PP_5270 or PP_2246

6. D Amino acid dehydrogenase orn D (DAAD5), EC 1.4.99.1
   FAD + H2O + D-Ornithine => 5-Amino-2-oxopentanoate + FADH2 + Ammonium  (cytosol)
   Genes: PP_5270 or PP_2246

7. D Amino acid dehydrogenase pro D (DAAD7), EC 1.4.99.1
   FAD + D-Proline => 1-Pyrroline-2-carboxylate + FADH2 + H+  (cytosol)
   Genes: PP_5270 or PP_2246

8. Delta1 piperideine 2 carboxylate reductase (1P2CBXLR), EC 1.5.1.21
   1-Pyrroline-2-carboxylate + 2 H+ + NADPH => NADP+ + L-Proline  (cytosol)
   Genes: PP_3591 or 12633_04779

9. D Amino acid dehydrogenase ser D (DAAD8), EC 1.4.99.1
   FAD + H2O + D-Serine => FADH2 + Hydroxypyruvate + Ammonium  (cytosol)
   Genes: PP_5270